A KEGG organism pathway
Organism: Pasteurella multocida 36950 (Prokaryotes > Bacteria > other Gammaproteobacteria > Pasteurella)
Projected from a reference pathway through KEGG orthologs, so not all of it need apply to this organism.

## Reaction sequence 1
(1) Pyruvate + Thiamin diphosphate => 2-(alpha-Hydroxyethyl)thiamine diphosphate. Pyruvate + Thiamin diphosphate <=> 2-(alpha-Hydroxyethyl)thiamine diphosphate + CO2 (R00014, EC 1.2.4.1). Catalysed by pyruvate dehydrogenase E1 component: aceE (Pmu_09830).
(2) 2-(alpha-Hydroxyethyl)thiamine diphosphate + Enzyme N6-(lipoyl)lysine <=> [Dihydrolipoyllysine-residue acetyltransferase] S-acetyldihydrolipoyllysine + Thiamin diphosphate (R03270, EC 1.2.4.1). Catalysed by pyruvate dehydrogenase E1 component: aceE.
(3) [Dihydrolipoyllysine-residue acetyltransferase] S-acetyldihydrolipoyllysine => Acetyl-CoA + Enzyme N6-(dihydrolipoyl)lysine. Acetyl-CoA + Enzyme N6-(dihydrolipoyl)lysine <=> CoA + [Dihydrolipoyllysine-residue acetyltransferase] S-acetyldihydrolipoyllysine (R02569, EC 2.3.1.12). Catalysed by pyruvate dehydrogenase E2 component (dihydrolipoyllysine-residue acetyltransferase): aceF (Pmu_09820).
  Alternative to steps 1-3: Pyruvate => Acetyl-CoA. Pyruvate + CoA + NAD+ <=> Acetyl-CoA + CO2 + NADH + H+ (R00209, EC 1.2.1.104). Catalysed by pyruvate dehydrogenase E1 component: aceE; dihydrolipoyl dehydrogenase: lpd (Pmu_09810); pyruvate dehydrogenase E2 component (dihydrolipoyllysine-residue acetyltransferase): aceF.
(4) Enzyme N6-(dihydrolipoyl)lysine <=> Enzyme N6-(lipoyl)lysine. Enzyme N6-(dihydrolipoyl)lysine + NAD+ <=> Enzyme N6-(lipoyl)lysine + NADH + H+ (R07618, EC 1.8.1.4). Catalysed by dihydrolipoyl dehydrogenase: lpd.

## Reaction sequence 2
(1) Octanoyl-[acp] => [Lipoyl-carrier protein E2]-N6-octanoyl-L-lysine. Octanoyl-[acp] + Lipoyl-carrier protein E2 <=> [Lipoyl-carrier protein E2]-N6-octanoyl-L-lysine + Acyl-carrier protein (R12427, EC 2.3.1.181). Catalysed by lipoyl(octanoyl) transferase: lipB (Pmu_14030).
(2) [Lipoyl-carrier protein E2]-N6-octanoyl-L-lysine => Enzyme N6-(dihydrolipoyl)lysine. [Lipoyl-carrier protein E2]-N6-octanoyl-L-lysine + [Fe-S] cluster scaffold protein carrying a [4Fe-4S]2+ cluster + 2 S-Adenosyl-L-methionine + 2 Reduced [2Fe-2S] ferredoxin + 8 H+ <=> Enzyme N6-(dihydrolipoyl)lysine + [Fe-S] cluster scaffold protein + 2 Hydrogen sulfide + 4 Fe2+ + 2 L-Methionine + 2 5'-Deoxyadenosine + 2 Oxidized [2Fe-2S] ferredoxin (R12423, EC 2.8.1.8). Catalysed by lipoyl synthase: lipA (Pmu_14020).
(3) From the substrate of step 1: Octanoyl-[acp] => [Glycine cleavage system H]-N6-octanoyl-L-lysine. Octanoyl-[acp] + Glycine cleavage system H <=> [Glycine cleavage system H]-N6-octanoyl-L-lysine + Acyl-carrier protein (R12428, EC 2.3.1.181). Catalysed by lipoyl(octanoyl) transferase: lipB.
(4) [Glycine cleavage system H]-N6-octanoyl-L-lysine => Dihydrolipoylprotein. [Glycine cleavage system H]-N6-octanoyl-L-lysine + [Fe-S] cluster scaffold protein carrying a [4Fe-4S]2+ cluster + 2 S-Adenosyl-L-methionine + 2 Reduced [2Fe-2S] ferredoxin + 8 H+ <=> Dihydrolipoylprotein + [Fe-S] cluster scaffold protein + 2 Hydrogen sulfide + 4 Fe2+ + 2 L-Methionine + 2 5'-Deoxyadenosine + 2 Oxidized [2Fe-2S] ferredoxin (R12424, EC 2.8.1.8). Catalysed by lipoyl synthase: lipA.

## Further reactions
  Dihydrolipoylprotein <=> Lipoylprotein. Dihydrolipoylprotein + NAD+ <=> Lipoylprotein + NADH + H+ (R03815, EC 1.8.1.4). Catalysed by dihydrolipoyl dehydrogenase: lpd.
  2-Oxoglutarate + Thiamin diphosphate => 3-Carboxy-1-hydroxypropyl-ThPP. 2-Oxoglutarate + Thiamin diphosphate <=> 3-Carboxy-1-hydroxypropyl-ThPP + CO2 (R00621, EC 1.2.4.2). Catalysed by 2-oxoglutarate dehydrogenase E1 component: sucA (Pmu_10290).
  3-Carboxy-1-hydroxypropyl-ThPP + Enzyme N6-(lipoyl)lysine <=> [Dihydrolipoyllysine-residue succinyltransferase] S-succinyldihydrolipoyllysine + Thiamin diphosphate (R03316, EC 1.2.4.2). Catalysed by 2-oxoglutarate dehydrogenase E1 component: sucA.
  [Dihydrolipoyllysine-residue succinyltransferase] S-glutaryldihydrolipoyllysine => Enzyme N6-(dihydrolipoyl)lysine + Glutaryl-CoA. Glutaryl-CoA + Enzyme N6-(dihydrolipoyl)lysine <=> CoA + [Dihydrolipoyllysine-residue succinyltransferase] S-glutaryldihydrolipoyllysine (R02571, EC 2.3.1.61). Catalysed by 2-oxoglutarate dehydrogenase E2 component (dihydrolipoamide succinyltransferase): sucB (Pmu_10280).
  [Dihydrolipoyllysine-residue succinyltransferase] S-succinyldihydrolipoyllysine => Succinyl-CoA + Enzyme N6-(dihydrolipoyl)lysine. Succinyl-CoA + Enzyme N6-(dihydrolipoyl)lysine <=> CoA + [Dihydrolipoyllysine-residue succinyltransferase] S-succinyldihydrolipoyllysine (R02570, EC 2.3.1.61). Catalysed by 2-oxoglutarate dehydrogenase E2 component (dihydrolipoamide succinyltransferase): sucB.

Name of this pathway: Lipoic acid metabolism - Pasteurella multocida 36950
KEGG pathway pmp00785
Class: Metabolism > Metabolism of cofactors and vitamins

## Modules complete in this genome
  Pyruvate oxidation, pyruvate => acetyl-CoA (M00307)
  Lipoic acid biosynthesis, plants and bacteria, octanoyl-ACP => dihydrolipoyl-E2/H (M00881)
